Glycine, serine, alanine, and threonine metabolism in Helicobacter pylori GAMchJs114i
Subsystem of AGORA2 Helicobacter pylori GAMchJs114i, a genome-scale metabolic model of Helicobacter pylori GAMchJs114i, version 2.01. It holds 15 reactions and 17 genes.
Reactions are grouped by the subsystem they have in other AGORA2 strains.

1. O3-acetyl-L-serine:pyrazole 1-(2-amino-2-carboxyethyl)transferase
   O-Acetyl-L-serine + Pyrazole ⇌ Acetate + beta-Pyrazol-1-ylalanine + H+  (cytoplasm)
   Genes: WP_001973820.1

2. L-2-amino-3-oxobutanoate decarboxylation (spontaneous), EC 1.1.1.381
   L-2-amino-3-oxobutanoic acid + H+ → ammonioacetone + CO2  (cytoplasm)
   Genes: HMPREF1432_RS05510
   MetaNetX MNXR68366

3. aspartate kinase, irreversible
   L-aspartate + ATP → 4-Phospho-L-aspartate + ADP  (cytoplasm)
   Genes: 1159060.3.944.peg

4. aspartate-semialdehyde dehydrogenase, EC 1.2.1.11
   L-Aspartate 4-semialdehyde + NADP+ + phosphate ⇌ 4-Phospho-L-aspartate + H+ + NADPH  (cytoplasm)
   Genes: 1159060.3.907_2.peg
   MetaNetX MNXR832

5. choline dehydrogenase, EC 1.1.1.-, 1.1.1.1
   Choline + NAD+ → betaine aldehyde + H+ + NADH  (cytoplasm)
   Genes: HMPREF1432_RS08070 or WP_025450048.1 or HMPREF1432_RS05010
   Rhea 33054; KEGG R08557; MetaNetX MNXR96697

6. homoserine dehydrogenase (NADH), EC 1.1.1.3
   L-homoserine + NAD+ ⇌ L-Aspartate 4-semialdehyde + H+ + NADH  (cytoplasm)
   Genes: 1159060.3.824.peg
   MetaNetX MNXR3044

7. homoserine dehydrogenase (NADPH), EC 1.1.1.3
   L-homoserine + NADP+ ⇌ L-Aspartate 4-semialdehyde + H+ + NADPH  (cytoplasm)
   Genes: 1159060.3.824.peg
   MetaNetX MNXR3045

8. homoserine kinase, EC 2.7.1.39
   ATP + L-homoserine → ADP + H+ + O-phosphonato-L-homoserine(2-)  (cytoplasm)
   Genes: 1159060.3.508_6.peg
   Rhea 13988; KEGG R01771; MetaNetX MNXR100737

9. Threonine Synthase, EC 4.2.3.1
   H2O + O-phosphonato-L-homoserine(2-) → phosphate + L-threonine  (cytoplasm)
   Genes: 1159060.3.1444.peg
   KEGG R01466; MetaNetX MNXR104846

10. O-carbamoyl-L-serine ammonia-lyase (decarboxylating; pyruvate-forming)
   H2O + H+ + O-Carbamoyl-L-serine ⇌ CO2 + 2 Ammonium + Pyruvate  (cytoplasm)
   Genes: WP_001972754.1

11. 3-Phospho-D-glycerateNAD+ 2-oxidoreductase, EC 1.1.1.95
   3-Phospho-D-glycerate + NAD+ ⇌ 3-phosphonatooxypyruvate(3-) + H+ + NADH  (cytoplasm)
   Genes: 1159060.3.1446.peg or 1159060.3.196.peg
   MetaNetX MNXR4184

12. Phosphoserine Transaminase, EC 2.6.1.52
   3-phosphonatooxypyruvate(3-) + L-glutamate → 2-Oxoglutarate + O-Phospho-L-serine  (cytoplasm)
   Genes: 1159060.3.1020_2.peg
   Rhea 14332; KEGG R04173; MetaNetX MNXR103225

13. Phosphoserine Phosphatase (L-Serine), EC 3.1.3.3
   H2O + O-Phospho-L-serine → phosphate + L-serine  (cytoplasm)
   Genes: 1159060.3.150_4.peg
   Rhea 21211; KEGG R00582; MetaNetX MNXR103260

14. L-Serine hydro-lyase (adding homocysteine)
   Hydrogen sulfide + L-serine → L-cysteine + H2O  (cytoplasm)
   Genes: HMPREF1432_RS04515
   MetaNetX MNXR35532

15. Glycine Hydroxymethyltransferase, Reversible, EC 2.1.2.1
   L-serine + 5,6,7,8-Tetrahydrofolate ⇌ Glycine + H2O + 5,10-Methylenetetrahydrofolate  (cytoplasm)
   Genes: 1159060.3.1354.peg
   Rhea 15484; KEGG R00945; MetaNetX MNXR100142

Genes: WP_001973820.1, HMPREF1432_RS05510, 1159060.3.907_2.peg, 1159060.3.944.peg, HMPREF1432_RS08070, WP_025450048.1, HMPREF1432_RS05010, HMPREF1432_RS04515, 1159060.3.1354.peg, 1159060.3.824.peg, 1159060.3.508_6.peg, WP_001972754.1, 1159060.3.1446.peg, 1159060.3.196.peg, 1159060.3.1020_2.peg, 1159060.3.150_4.peg, 1159060.3.1444.peg